Inositol phosphate metabolism in Staphylococcus aureus subsp aureus IS 99
Subsystem of AGORA2 Staphylococcus aureus subsp aureus IS 99, a genome-scale metabolic model of Staphylococcus aureus subsp aureus IS 99, version 2.01. It holds 3 reactions and 1 gene.

1. Myo-Inositol 1-Phosphatase (MI1PP), EC 3.1.3.25
   Water + 1D-myo-inositol 1-phosphate(2-) → myo-inositol + hydrogenphosphate  (cytosol)
   Genes: IS99_RS09980

2. Myo-Inositol 3-Phosphatase (MI3PP), EC 3.1.3.25
   Water + 1D-myo-inositol 3-phosphate(2-) → myo-inositol + hydrogenphosphate  (cytosol)
   Genes: IS99_RS09980

3. Myo-Inositol 4-Phosphatase (MI4PP), EC 3.1.3.25
   Water + 1D-myo-inositol 4-phosphate(2-) → myo-inositol + hydrogenphosphate  (cytosol)
   Genes: IS99_RS09980